SRR9219860.asm1 (Gibbons-Lab/2021_microbiome_course_data): Exchange and demand reactions
Organism: an organism or community that the file does not name
471 reactions.

Boundary reactions, cytosol, leaves the system: 2-Octaprenyl-6-hydroxyphenol; P-Cresol; S-Adenosyl-4-methylthio-2-oxobutanoate; Heme O C49H56FeN4O5; Lipoate (protein bound); Siroheme.
Boundary reactions, extracellular space, both ways: 1,2-Diacyl-sn-glycerol (dihexadecanoyl, n-C16:0); 1,2-Diacyl-sn-glycerol (dioctadecanoyl, n-C18:0); (R)-Propane-1,2-diol; (S)-Propane-1,2-diol; 1,4-alpha-D-glucan; 1,5-Diaminopentane; 1 Acyl sn glycerol hexadecanoate; 1 Acyl sn glycerol octadecanoate; 1 Acyl sn glycerol nC181d9; 1 Acyl sn glycerol nC182d9d12; 2',3'-Cyclic AMP; 2',3'-Cyclic CMP; 2',3'-Cyclic GMP; 2',3'-Cyclic UMP; 2,3-diaminopropionate; 2,5-diketo-D-gluconate; Meso-2,6-Diaminoheptanedioate; 2-Aminoethylphosphonate; 2-Dehydro-3-deoxy-D-gluconate; 2 Hydroxymethyl phenol; N 2 methyl 3 5 dinitrophenyl 4 methyl 3 5 dinitroaniline; D-Glycerate 2-phosphate; 2-Phosphoglycolate; 3,4-Dihydroxybenzoate; 3,4-Dihydroxyphenylacetaldehyde; N N bis 3 5 dinitrotolyl amine; 3 AMP; 3 CMP; Guanosine 3 phosphate; 3 Hydroxy 4 acetylthiobutanoic acid; 3-hydroxycinnamic acid; 3 Hydroxyphenylacetic acid C8H8O3; 3-(3-hydroxy-phenyl)propionate; 3-Methylbutanoic acid; 3-Oxoadipate; 3-Phospho-D-glycerate; 3 UMP; 4-Aminobutanoate; 4-aminobenzoyl-glutamate; 4-Amino-5-hydroxymethyl-2-methylpyrimidine; 4-Hydroxy-benzyl alcohol; 4 Hydroxyphenylacetic acid C8H8O3; 4-Hydroxyphenylacetaldehyde; 4-Hydroxyphenylacetate; Trans 4 Hydroxy L proline; 4-Hydroxy-L-threonine; 4 Oxopentanoate; 5-Dehydro-D-gluconate; 5'-deoxyribose; 5-Methylthio-5-deoxy-D-ribulose 1-phosphate; 5-Methylthio-D-ribose; 6 Aminopenicillanic acid; 6 acetylthiohexanoic acid; L-alanine-D-glutamate-meso-2,6-diaminoheptanedioate-D-alanine; L-alanine-D-glutamate-meso-2,6-diaminoheptanedioate; L-alanine-D-glutamate; L-alanine-L-glutamate; L-Cysteate; Acetate; Acetoacetate; Acetaldehyde; N-Acetyl-D-galactosamine 1-phosphate; N-Acetyl-D-galactosamine; N-Acetyl-D-glucosamine 1-phosphate; N-Acetyl-D-glucosamine; N-Acetyl-D-mannosamine; N-Acetylmuramate; N-Acetylneuraminate; Cis-Aconitate; O-Acetyl-L-serine; R Acetoin; Acetamide; Adenine; Adenosine; Agmatine; Aminoimidazole-riboside; 2-Oxoglutarate; Beta-Alanine; Ala L asp L; Ala L glu L; Ala-L-Thr-L; D-Alanine; L-Alanine; Ala-Gln; Ala-His; Ala-Leu; D-Alanyl-D-alanine; L-alanylglycine; L alaninylhistidine; L alaninylleucine; L alaninylthreonine; L alaninyltryptophan; D-Allose; Allantoin; AMP; N-Acetyl-D-glucosamine(anhydrous)N-Acetylmuramic acid; D Arabinose; L-Arabinose; Arbutin; L-Arginine; L-Ascorbate; L-Asparagine; Arsenite; Arsenate; L-Aspartate; Biotin; Butyrate (n-C4:0); Butanesulfonate; Butanesulfonate; Benzoate; Calcium; L-Carnosine; Cellobiose; Cys Gly; Choline; Choline sulfate; N,N'-diacetylchitobiose; Citrate; Chloride; Carboxymycobactin T (R=8 carbon, final carbon is carboxyl group); CMP; CO2; Co2+; Coprogen; Coprogen unloaded (no Fe(III)); Creatine cytosol; L-Carnitine; Cytosine; Crotonobetaine; Copper; Cu+; Hydrogen cyanide; Cyanate; D-Cysteine; L-Cysteine; Cytidine; Diacetylchitobiose; Deoxyadenosine; 1 2 Diacyl sn glycerol nC181d9; 1 2 Diacyl sn glycerol nC182d9d12; DAMP; Decanoate (n-C10:0); DCMP; Deoxycytidine; Dodecanoate (n-C12:0); DGMP; Deoxyguanosine; Dihydroxyacetone; DIMP C10H12N4O7P; Deoxyinosine.
Boundary reactions, extracellular space, both ways: Dimethyl sulfide; Dimethyl sulfoxide; Dopamine; Deoxyribose; DTMP; DUMP; Deoxyuridine; 1-deoxy-D-xylulose; D-Xylonate; Enterochelin; Ethanolamine; Ethanesulfonate; Ethanesulfonate; Ethanol; D-Fructose 6-phosphate; Flavin adenine dinucleotide oxidized; Formaldehyde; Iron(III) chelated carboxymycobactin T (R=8 carbon, final carbon is carboxyl group); Fe2+; Iron (Fe3+); Fe(III)dicitrate; 2-3-dihydroxybenzoylserine trimer-Fe-III; Ferric 2,3-dihydroxybenzoylserine; Fe(III)hydroxamate; Fe(III)hydoxamate, unloaded; Ferrypyoverdine P putida KT2440 specific; Fe-enterobactin; Generic ferrioxamine-Fe-III; Ferroxamine minus Fe(3); FMN C17H19N4O9P; Folate; Formate; N-Formimidoyl-L-glutamate; Formamide; D-Fructose; Fructoselysine; D-Fructuronate; L-Fucose; Fumarate; D-Glucose 1-phosphate; Sn-Glycero-3-phosphocholine; Sn-Glycero-3-phosphoethanolamine; Glycerophosphoglycerol; Sn-Glycero-3-phospho-1-inositol; Glycerophosphoserine; D-Glucose 6-phosphate; Alpha-D-Galactose 1-phosphate; Beta D-Galactose; D-Galactose; D Galactosamine C6H13NO5; D-Galactarate; D-Galactonate; L-Galactonate; D Galactarate; Galactitol; D-Galacturonate; D-Glucosamine 6-phosphate; D-Glucosamine; GDP; D-Glucose; Alpha D-glucose; D-Gluconate; D-Glucarate; D-Glucuronate 1-phosphate; D-Glucuronate; L-Glutamine; L-Glutamate; Beta-1,3/1,4-glucan (Barley, n=4, Glc beta1->3,4 Glc); Beta-1,3/1,4-glucan (Barley, n=6, Glc beta1->3,4 Glc); Gly asn L; Gly asp L; Gly-Cys; Glycine; Gly-Gln; Gly glu L; Gly-Leu; Gly-Met; Gly-Phe; Gly pro L C7H12N2O3; Gly-Tyr; D-Glyceraldehyde; Glycine betaine; Glycerol 2-phosphate; Glycerol 3-phosphate; (R)-Glycerate; Glycerol; Glycolate; L glycinylglutamine; L glycinylglutamate; Glycylglycine; Glycine-glycine-glutamine tripeptide; L Glycinylmethionine; Glycylphenylalanine; L glycinylserine; GMP; Guanosine; Oxidized glutathione; Reduced glutathione; GTP; Guanine; Hydrogen; Hydrogen peroxide; H2O; Hydrogen sulfide; H+; Bicarbonate; Hexadecanoate (n-C16:0); Hexadecenoate (n-C16:1); Hexanesulfonate; L-Histidine; L histidinylglycine; L histidinylhistidine; L-Homoserine; Heptanoate; Hydroquinone; Hexanoate (n-C6:0); Hypoxanthine; Isobutanol; Isocitrate; L-Idonate; L-Isoleucine; IMP; Indole 3 acetate; Indole; Myo-Inositol; Inosine; Isethionic acid; Iron bound extracellular staphyloferrin A; Iron bound extracellular staphyloferrin B; Isethionate; Potassium; D-Lactate; L-Lactate; Lactose; L-Leucine; Leucylleucine; Lipoate; Laminaribiose; Linoleic acid (all cis C18:2) n-6; L-Lysine; Lysine-glutamine-glycine tripeptide; L-Lyxose; M-Xylene; Alpha Methyl D glucoside; D-Malate; L-Malate; Maltose; Maltoheptaose; Maltohexaose; Maltopentaose.
Boundary reactions, extracellular space, both ways: Maltotriose; Maltotetraose; D-Mannose 6-phosphate; D-Mannose; Mannobiose (beta-1,4); 2(alpha-D-Mannosyl)-D-glycerate; Mannotriose (beta-1,4); Beta Methylglucoside; Melibiose; Methanol; Met L ala L C8H16N2O3S; D-Methionine; L-Methionine; 1-O-methyl-Beta-D-glucuronate; L methionine R oxide; L Methionine S oxide; L-methionine-R-sulfoxide; L-Methionine Sulfoxide; Magnesium; Myo-Inositol hexakisphosphate; S-Methyl-L-methionine; Manganese; D-Mannitol; Molybdate; Methanesulfonate; (2R,4S)-2-methyl-2,3,3,4-tetrahydroxytetrahydrofuran; Nitrous oxide; Nicotinate; Ammonium; NMN; Nitrite; Nitrate; Nitric oxide; Nonanoate; O2; Superoxide anion; Oxaloacetate; Octadecanoate (n-C18:0); Octadecenoate (n-C18:1); Octanoate (n-C8:0); L Ornithine; Ornithine; Orotate; P-methyltoluene; Phenylacetic acid; Phenylacetaldehyde; Phenylethyl alcohol; Phenethylamine; Penicillin G C16H18N2O4S; Pentanesulfonate; Phosphoenolpyruvate; L-Phenylalanine; 10 Phenyldecanoic acid; 7 Phenylheptanoic acid; 6 Phenylhexanoic acid; Protoheme; 9 Phenylnonanoic acid; 8 Phenyloctanoic acid; 5 phenylvaleric acid; Phosphate; Pimelate; (R)-Pantothenate; Propionate (n-C3:0); Propanal; Phosphonate; Diphosphate; Phenylpropanoate; Phosphonate; L-Proline; L-Prolinylglycine; Proline-histidine-glutamine tripeptide; O-Phospho-L-serine; Pseudouridine; Pentanoate; Putrescine; Petroselaidic acid; Pyridoxamine; Pyridoxal; Pyridoxine; Pyoverdine P putida specific; Pyruvate; Quinate; Alpha-D-Ribose 5-phosphate; Raffinose; D-Ribose; Riboflavin C17H20N4O6; L-Rhamnose; N Ribosylnicotinamide; Sulfur; Salicylate; Salmochelin-S2-Fe-III; Salmochelin-S4; Salmochelin-S4-Fe-III; Salmochelin-SX; Salicin; D-Sorbitol; Selenate; D-Serine; L-Serine; Serine-glutamine-glycine tripeptide; Siroheme; Shikimate; Selenite; Sulfite; Sulfate; Spermidine; Staphyloferrin A; Staphyloferrin B; Succinate; Sucrose; Sulfoacetate; Sulfoacetate; Triacylglycerol hexadecanoate; Triacylglycerol octadecanoate; Triacylglycerol nC181d9; Triacylglycerol nC182d9d12; D-Tagatose; D-tartrate; L-tartrate; Taurine; Thiocyanate; Tetrathionate; Tagatose; Thiamin; L-Threonine; L-Threonine O-3-phosphate; Thymine; Thymidine; Trimethylamine; Trimethylamine N-oxide; 2 4 6 Trinitrotoluene; Toluene; Trehalose; L-Tryptophan; Thiosulfate; Tetradecanoate (n-C14:0); Tetradecenoate (n-C14:1); Trithionate; Tyramine; L-Tyrosine; Phosphotyrosine; UDP-N-acetyl-D-glucosamine; Undecaprenyl diphosphate; Undecaprenyl phosphate; UDP-N-acetyl-D-galactosamine; UDPglucose; UDPgalactose; UDP-D-glucuronate; UMP; Uracil.
Boundary reactions, extracellular space, both ways: Urate; Urea; Uridine; Vaccenic acid; D Valine; L-Valine; Xanthine; Xanthosine 5'-phosphate; Xanthosine; Xylotriose; D-Xylose; Xylan (4 backbone units, 1 glcur side chain); Xylobiose; L-Xylulose; Zinc.